One subsystem of 519441.6 (emmamglass/PATHGENN), a genome-scale metabolic model of Streptobacillus moniliformis DSM 12112: 7 reactions and 6 genes.
The model file names no subsystems; reactions are grouped by the subsystem or pathway that their identifiers have in BiGG, VMH, KEGG or MetaCyc, so a group may be only a fragment of its pathway.
The model names genes by KEGG entries, such as lbj:LBJ_1632. These are probably homologs, not this organism's own genes.

1. Phsophatidyl-L-serine carboxy-lyase, EC 4.1.1.65
   ps_BS + H+ <=> CO2 + Phosphatidylethanolamine  (cytosol)
   Genes: lbj:LBJ_1632

2. 1.1.1.8-RXN, EC 1.1.1.94
   Glycerol-3-phosphate + NAD <=> NADH + H+ + Glycerone-phosphate  (cytosol)
   Genes: smf:Smon_0576

3. Glycerol-3-Phosphate Dehydrogenase (Nad(P)+)-(Nadp), EC 1.1.1.94
   NADP + Glycerol-3-phosphate <=> NADPH + H+ + Glycerone-phosphate  (cytosol)
   Genes: smf:Smon_0576

4. CTP:phosphatidate cytidyltransferase, EC 2.7.7.41
   1,2-diacyl-sn-glycerol 3-phosphate + CTP <=> CDP-diacylglycerol + PPi  (cytosol)
   Genes: smf:Smon_0592

5. CDPdiacylglycerol:sn-glycerol-3-phosphate 3-phosphatidyltransferase, EC 2.7.8.5
   Glycerol-3-phosphate + CDP-diacylglycerol <=> CMP + H+ + Phosphatidylglycerophosphate  (cytosol)
   Genes: smf:Smon_0399

6. Phosphatidylglycerophosphate phosphohydrolase, EC 3.1.3.27
   Phosphatidylglycerophosphate + H2O <=> Phosphatidylglycerol + Phosphate  (cytosol)
   Genes: leo:AMK43_02205

7. cardiolipin synthase, EC 2.7.8.-
   2 Phosphatidylglycerol <=> Cardiolipin + Glycerol  (cytosol)
   Genes: smf:Smon_1412

Genes: lbj:LBJ_1632, smf:Smon_0576, smf:Smon_0592, leo:AMK43_02205, smf:Smon_0399, smf:Smon_1412

Subsystem: Glycerophospholipid metabolism